One subsystem of Lactobacillus jensenii DSM 20557 (Tjmoutinho/Lactobacillus), a genome-scale metabolic model of Lactobacillus jensenii DSM 20557: 3 reactions and 1 gene.
The model file names no subsystems; reactions are grouped by the subsystem or pathway that their identifiers have in BiGG, VMH, KEGG or MetaCyc, so a group may be only a fragment of its pathway.

1. rxn07680, EC 1.1.1.211, 1.1.1.35
   NAD + 3-Hydroxy-OPC8-CoA <=> NADH + H+ + 3-Oxo-OPC8-CoA  (cytosol)
   Genes: 1423762_._3_._peg_._803

2. rxn07688, EC 1.1.1.211, 1.1.1.35
   NAD + 3-Hydroxy-OPC4-CoA <=> NADH + H+ + 3-Oxo-OPC4-CoA  (cytosol)
   Genes: 1423762_._3_._peg_._803

3. rxn07684, EC 1.1.1.211, 1.1.1.35
   NAD + 3-Hydroxy-OPC6-CoA <=> NADH + H+ + 3-Oxo-OPC6-CoA  (cytosol)
   Genes: 1423762_._3_._peg_._803

Subsystem: alpha-Linolenic acid metabolism